NAD de novo biosynthesis I (from aspartate) in an organism or community that the file does not name
Subsystem of C_scindens_ATCC35704 (cumbof/muODE), a genome-scale metabolic model of an organism or community that the file does not name. It holds 9 reactions and 4 genes.

reaction | equation | compartment | EC | gene rule | PMID
ATP:nicotinamide-nucleotide adenylyltransferase | ATP + Nicotinamide ribonucleotide <=> PPi + NAD | cytosol | 2.7.7.18 | - | -
L-Aspartic acid:oxygen oxidoreductase (deaminating) | H2O + O2 + L-Aspartate => H2O2 + NH3 + Oxaloacetate | cytosol | 1.4.3.16 | CP036170_1_178 | -
L-aspartate:oxygen oxidoreductase | O2 + L-Aspartate => H+ + H2O2 + Iminoaspartate | cytosol | 1.4.3.16 | CP036170_1_178 | -
glycerone phosphate:iminosuccinate alkyltransferase (cyclizing) | Iminoaspartate + Glycerone-phosphate => 2 H2O + Phosphate + Quinolinate | cytosol | 2.5.1.72 | CP036170_1_179 | -
Nicotinate-nucleotide:pyrophosphate phosphoribosyltransferase (carboxylating) | H+ + PRPP + Quinolinate => PPi + CO2 + Nicotinate ribonucleotide | cytosol | 2.4.2.19 | CP036170_1_177 | -
ATP:nicotinamide-nucleotide adenylyltransferase | ATP + Nicotinate ribonucleotide <=> PPi + Deamido-NAD | cytosol | 2.7.7.18 | - | -
deamido-NAD+:ammonia ligase (AMP-forming) | NH3 + ATP + Deamido-NAD => PPi + 2 H+ + NAD + AMP | cytosol | 6.3.5.1 | CP036170_1_3320 | -
Deamido-NAD+:L-glutamine amido-ligase (AMP-forming) | H2O + ATP + L-Glutamine + Deamido-NAD => PPi + 2 H+ + NAD + AMP + L-Glutamate | cytosol | 6.3.5.1 | CP036170_1_3320 | -
L-aspartate : fumarate oxidoreductase (deaminating) | L-Aspartate + Fumarate => H+ + Iminoaspartate + Succinate | cytosol | 1.4.3.16 | CP036170_1_178 | -